allWorkspace (diCenzo-Lab/011_2023_Soybean_FBA): Transport (part 2 of 4)
Organism: an organism or community that the file does not name
680 reactions and 10 genes.
The model file names no subsystems; reactions are grouped by the subsystem or pathway that their identifiers have in BiGG, VMH, KEGG or MetaCyc, so a group may be only a fragment of its pathway.

reaction | equation | compartment | EC | gene rule | PMID
Root_ACET_xc: Root R ACET xc | Root_ACET [compartment x] + 0.25 Root_ATP [cytosol] => Root_ACET [cytosol] + 0.25 Root_ADP [cytosol] + 0.25 Root_PROTON [cytosol] + 0.25 Root_Pi [cytosol] | several | - | - | -
Root_AMINO-OH-HYDROXYMETHYL-DIHYDROPTERIDINE_cm: Root R AMINO-OH-HYDROXYMETHYL-DIHYDROPTERIDINE cm | Root_AMINO-OH-HYDROXYMETHYL-DIHYDROPTERIDINE [cytosol] + 0.25 Root_ATP [cytosol] => 0.25 Root_ADP [cytosol] + Root_AMINO-OH-HYDROXYMETHYL-DIHYDROPTERIDINE [mitochondrion] + 0.25 Root_PROTON [cytosol] + 0.25 Root_Pi [cytosol] | several | - | - | -
Root_AMINO-OH-HYDROXYMETHYL-DIHYDROPTERIDINE_mc: Root R AMINO-OH-HYDROXYMETHYL-DIHYDROPTERIDINE mc | Root_AMINO-OH-HYDROXYMETHYL-DIHYDROPTERIDINE [mitochondrion] + 0.25 Root_ATP [cytosol] => 0.25 Root_ADP [cytosol] + Root_AMINO-OH-HYDROXYMETHYL-DIHYDROPTERIDINE [cytosol] + 0.25 Root_PROTON [cytosol] + 0.25 Root_Pi [cytosol] | several | - | - | -
Root_AMP_cp: Root R AMP cp | Root_AMP [cytosol] + 0.25 Root_ATP [cytosol] => 0.25 Root_ADP [cytosol] + Root_AMP [compartment p] + 0.25 Root_PROTON [cytosol] + 0.25 Root_Pi [cytosol] | several | - | - | -
Root_AMP_pc: Root R AMP pc | Root_AMP [compartment p] + 0.25 Root_ATP [cytosol] => 0.25 Root_ADP [cytosol] + Root_AMP [cytosol] + 0.25 Root_PROTON [cytosol] + 0.25 Root_Pi [cytosol] | several | - | - | -
Root_ARG_cm: Root R ARG cm | Root_ARG [cytosol] + 0.25 Root_ATP [cytosol] => 0.25 Root_ADP [cytosol] + Root_ARG [mitochondrion] + 0.25 Root_PROTON [cytosol] + 0.25 Root_Pi [cytosol] | several | - | - | -
Root_ARG_ORNITHINE_mc: Root R ARG ORNITHINE mc | Root_ARG [mitochondrion] + Root_L-ORNITHINE [cytosol] <=> Root_ARG [cytosol] + Root_L-ORNITHINE [mitochondrion] | several | - | - | -
Root_ARG_mc: Root R ARG mc | Root_ARG [mitochondrion] + 0.25 Root_ATP [cytosol] => 0.25 Root_ADP [cytosol] + Root_ARG [cytosol] + 0.25 Root_PROTON [cytosol] + 0.25 Root_Pi [cytosol] | several | - | - | -
Root_Alpha-Linolenate_cp: Root R Alpha-Linolenate cp | 0.25 Root_ATP [cytosol] + Root LINOLENIC ACID [cytosol] => 0.25 Root_ADP [cytosol] + Root LINOLENIC ACID [compartment p] + 0.25 Root_PROTON [mitochondrion] + 0.25 Root_Pi [mitochondrion] | several | - | - | -
Root_Alpha-Linolenate_pc: Root R Alpha-Linolenate pc | 0.25 Root_ATP [cytosol] + Root LINOLENIC ACID [compartment p] => 0.25 Root_ADP [cytosol] + 0.25 Root_PROTON [mitochondrion] + 0.25 Root_Pi [mitochondrion] + Root LINOLENIC ACID [cytosol] | several | - | - | -
Root_CPD-4211_cx: Root R CPD-4211 cx | 0.25 Root_ATP [cytosol] + Root_CPD-4211 [cytosol] => 0.25 Root_ADP [cytosol] + Root_CPD-4211 [compartment x] + 0.25 Root_PROTON [cytosol] + 0.25 Root_Pi [cytosol] | several | - | - | -
Root_CPD-4211_xc: Root R CPD-4211 xc | 0.25 Root_ATP [cytosol] + Root_CPD-4211 [compartment x] => 0.25 Root_ADP [cytosol] + Root_CPD-4211 [cytosol] + 0.25 Root_PROTON [cytosol] + 0.25 Root_Pi [cytosol] | several | - | - | -
Root_CPD-499_cx: Root R CPD-499 cx | 0.25 Root_ATP [cytosol] + Root_CPD-499 [cytosol] => 0.25 Root_ADP [cytosol] + Root_CPD-499 [compartment x] + 0.25 Root_PROTON [cytosol] + 0.25 Root_Pi [cytosol] | several | - | - | -
Root_CPD-499_xc: Root R CPD-499 xc | 0.25 Root_ATP [cytosol] + Root_CPD-499 [compartment x] => 0.25 Root_ADP [cytosol] + Root_CPD-499 [cytosol] + 0.25 Root_PROTON [cytosol] + 0.25 Root_Pi [cytosol] | several | - | - | -
Root_CYS_cm: Root R CYS cm | 0.25 Root_ATP [cytosol] + Root_CYS [cytosol] => 0.25 Root_ADP [cytosol] + Root_CYS [mitochondrion] + 0.25 Root_PROTON [cytosol] + 0.25 Root_Pi [cytosol] | several | - | - | -
Root_CYS_mc: Root R CYS mc | 0.25 Root_ATP [cytosol] + Root_CYS [mitochondrion] => 0.25 Root_ADP [cytosol] + Root_CYS [cytosol] + 0.25 Root_PROTON [cytosol] + 0.25 Root_Pi [cytosol] | several | - | - | -
Root_CYS_cp: Root R CYS cp | 0.25 Root_ATP [cytosol] + Root_CYS [cytosol] => 0.25 Root_ADP [cytosol] + Root_CYS [compartment p] + 0.25 Root_PROTON [cytosol] + 0.25 Root_Pi [cytosol] | several | - | - | -
Root_CYS_pc: Root R CYS pc | 0.25 Root_ATP [cytosol] + Root_CYS [compartment p] => 0.25 Root_ADP [cytosol] + Root_CYS [cytosol] + 0.25 Root_PROTON [cytosol] + 0.25 Root_Pi [cytosol] | several | - | - | -
Root_DELTA3-ISOPENTENYL-PP_cp: Root R DELTA3-ISOPENTENYL-PP cp | 0.25 Root_ATP [cytosol] + Root_DELTA3-ISOPENTENYL-PP [cytosol] => 0.25 Root_ADP [cytosol] + Root_DELTA3-ISOPENTENYL-PP [compartment p] + 0.25 Root_PROTON [cytosol] + 0.25 Root_Pi [cytosol] | several | - | - | -
Root_DELTA3-ISOPENTENYL-PP_pc: Root R DELTA3-ISOPENTENYL-PP pc | 0.25 Root_ATP [cytosol] + Root_DELTA3-ISOPENTENYL-PP [compartment p] => 0.25 Root_ADP [cytosol] + Root_DELTA3-ISOPENTENYL-PP [cytosol] + 0.25 Root_PROTON [cytosol] + 0.25 Root_Pi [cytosol] | several | - | - | -
Root_DI-H-OROTATE_cp: Root R DI-H-OROTATE cp | 0.25 Root_ATP [cytosol] + Root_DI-H-OROTATE [cytosol] => 0.25 Root_ADP [cytosol] + Root_DI-H-OROTATE [compartment p] + 0.25 Root_PROTON [cytosol] + 0.25 Root_Pi [cytosol] | several | - | - | -
Root_DI-H-OROTATE_pc: Root R DI-H-OROTATE pc | 0.25 Root_ATP [cytosol] + Root_DI-H-OROTATE [compartment p] => 0.25 Root_ADP [cytosol] + Root_DI-H-OROTATE [cytosol] + 0.25 Root_PROTON [cytosol] + 0.25 Root_Pi [cytosol] | several | - | - | -
Root_DUMP_cm: Root R DUMP cm | 0.25 Root_ATP [cytosol] + Root_DUMP [cytosol] => 0.25 Root_ADP [cytosol] + Root_DUMP [mitochondrion] + 0.25 Root_PROTON [cytosol] + 0.25 Root_Pi [cytosol] | several | - | - | -
Root_DUMP_mc: Root R DUMP mc | 0.25 Root_ATP [cytosol] + Root_DUMP [mitochondrion] => 0.25 Root_ADP [cytosol] + Root_DUMP [cytosol] + 0.25 Root_PROTON [cytosol] + 0.25 Root_Pi [cytosol] | several | - | - | -
Root_FORMATE_cp: Root R FORMATE cp | 0.25 Root_ATP [cytosol] + Root_FORMATE [cytosol] => 0.25 Root_ADP [cytosol] + Root_FORMATE [compartment p] + 0.25 Root_PROTON [cytosol] + 0.25 Root_Pi [cytosol] | several | - | - | -
Root_FORMATE_pc: Root R FORMATE pc | 0.25 Root_ATP [cytosol] + Root_FORMATE [compartment p] => 0.25 Root_ADP [cytosol] + Root_FORMATE [cytosol] + 0.25 Root_PROTON [cytosol] + 0.25 Root_Pi [cytosol] | several | - | - | -
Root_FUM_cp: Root R FUM cp | 0.25 Root_ATP [cytosol] + Root_FUM [cytosol] => 0.25 Root_ADP [cytosol] + Root_FUM [compartment p] + 0.25 Root_PROTON [cytosol] + 0.25 Root_Pi [cytosol] | several | - | - | -
Root_FUM_pc: Root R FUM pc | 0.25 Root_ATP [cytosol] + Root_FUM [compartment p] => 0.25 Root_ADP [cytosol] + Root_FUM [cytosol] + 0.25 Root_PROTON [cytosol] + 0.25 Root_Pi [cytosol] | several | - | - | -
Root_GLYCERATE_cp: Root R GLYCERATE cp | 0.25 Root_ATP [cytosol] + Root_GLYCERATE [cytosol] => 0.25 Root_ADP [cytosol] + Root_GLYCERATE [compartment p] + 0.25 Root_PROTON [cytosol] + 0.25 Root_Pi [cytosol] | several | - | - | -
Root_GLYCERATE_pc: Root R GLYCERATE pc | 0.25 Root_ATP [cytosol] + Root_GLYCERATE [compartment p] => 0.25 Root_ADP [cytosol] + Root_GLYCERATE [cytosol] + 0.25 Root_PROTON [cytosol] + 0.25 Root_Pi [cytosol] | several | - | - | -
Root_ASCORBATE_CPD-330_mc: Root R ASCORBATE CPD-330 mc | Root_ASCORBATE [mitochondrion] + Root_CPD-330 [cytosol] <=> Root_ASCORBATE [cytosol] + Root_CPD-330 [mitochondrion] | several | - | - | -
Root_CO2_mc: Root R CO2 mc | Root_CARBON-DIOXIDE [mitochondrion] <=> Root_CARBON-DIOXIDE [cytosol] | several | - | - | -
Root_CO2_pc: Root R CO2 pc | Root_CARBON-DIOXIDE [compartment p] <=> Root_CARBON-DIOXIDE [cytosol] | several | - | - | -
Root_CO2_xc: Root R CO2 xc | Root_CARBON-DIOXIDE [compartment x] <=> Root_CARBON-DIOXIDE [cytosol] | several | - | - | -
Root_GLUTACONYL-COA_CO-A_mc: Root R GLUTACONYL-COA CO-A mc | Root_CO-A [cytosol] + Root_GLUTACONYL-COA [mitochondrion] <=> Root_CO-A [mitochondrion] + Root_GLUTACONYL-COA [cytosol] | several | - | - | -
Root_GLUTACONYL-COA_CO-A_xc: Root R GLUTACONYL-COA CO-A xc | Root_CO-A [cytosol] + Root_GLUTACONYL-COA [compartment x] <=> Root_CO-A [compartment x] + Root_GLUTACONYL-COA [cytosol] | several | - | - | -
Root_H2O_xc: Root R H2O xc | Root_WATER [compartment x] <=> Root_WATER [cytosol] | several | - | - | -
Root_O2_mc: Root R O2 mc | Root_OXYGEN-MOLECULE [mitochondrion] <=> Root_OXYGEN-MOLECULE [cytosol] | several | - | - | -
Root_O2_pc: Root R O2 pc | Root_OXYGEN-MOLECULE [compartment p] <=> Root_OXYGEN-MOLECULE [cytosol] | several | - | - | -
Root_O2_xc: Root R O2 xc | Root_OXYGEN-MOLECULE [compartment x] <=> Root_OXYGEN-MOLECULE [cytosol] | several | - | - | -
Root_SAM_SHAC_pc: Root R SAM SHAC pc | Root_ADENOSYL-HOMO-CYS [cytosol] + Root_S-ADENOSYLMETHIONINE [compartment p] <=> Root_ADENOSYL-HOMO-CYS [compartment p] + Root_S-ADENOSYLMETHIONINE [cytosol] | several | - | - | -
Root_UBIQUINONE_UBIQUINOL_mc: Root R UBIQUINONE UBIQUINOL mc | Root_Ubiquinols [cytosol] + Root_Ubiquinones [mitochondrion] <=> Root_Ubiquinols [mitochondrion] + Root_Ubiquinones [cytosol] | several | - | - | -
Nodule_ARG_CITRULLINE_mc: Nodule R ARG CITRULLINE mc | Nodule_L-CITRULLINE [cytosol] + Nodule_MNXM70 [mitochondrion] <=> Nodule_L-CITRULLINE [mitochondrion] + Nodule_MNXM70 [cytosol] | several | - | - | -
Nodule_HIS_CITRULLINE_mc: Nodule R HIS CITRULLINE mc | Nodule_L-CITRULLINE [cytosol] + Nodule_MNXM134 [mitochondrion] <=> Nodule_L-CITRULLINE [mitochondrion] + Nodule_MNXM134 [cytosol] | several | - | - | -
Nodule_ARG_HIS_mc: Nodule R ARG HIS mc | Nodule_MNXM134 [cytosol] + Nodule_MNXM70 [mitochondrion] <=> Nodule_MNXM134 [mitochondrion] + Nodule_MNXM70 [cytosol] | several | - | - | -
Nodule_HIS_ORNITHINE_mc: Nodule R HIS ORNITHINE mc | Nodule_MNXM134 [mitochondrion] + Nodule_MNXM89689 [cytosol] <=> Nodule_MNXM134 [cytosol] + Nodule_MNXM89689 [mitochondrion] | several | - | - | -
Nodule_LYS_HIS_mc: Nodule R LYS HIS mc | Nodule_MNXM134 [cytosol] + Nodule_MNXM78 [mitochondrion] <=> Nodule_MNXM134 [mitochondrion] + Nodule_MNXM78 [cytosol] | several | - | - | -
Nodule_ARG_LYS_mc: Nodule R ARG LYS mc | Nodule_MNXM70 [mitochondrion] + Nodule_MNXM78 [cytosol] <=> Nodule_MNXM70 [cytosol] + Nodule_MNXM78 [mitochondrion] | several | - | - | -
Nodule_ARG_ORNITHINE_mc: Nodule R ARG ORNITHINE mc | Nodule_MNXM70 [mitochondrion] + Nodule_MNXM89689 [cytosol] <=> Nodule_MNXM70 [cytosol] + Nodule_MNXM89689 [mitochondrion] | several | - | - | -
EXCT_for_MNXM70[e] | 0.25 Nodule_ATP [cytosol] + Nodule_MNXM70 [cytosol] => Bacteroid_MNXM70 [extracellular space] + 0.25 Nodule_ADP [cytosol] + 0.25 Nodule_MNXM1 [cytosol] + 0.25 Nodule_MNXM9 [cytosol] | several | - | - | -
EXCT_rev_MNXM70[e] | Bacteroid_MNXM70 [extracellular space] + 0.25 Nodule_ATP [cytosol] => 0.25 Nodule_ADP [cytosol] + 0.25 Nodule_MNXM1 [cytosol] + Nodule_MNXM70 [cytosol] + 0.25 Nodule_MNXM9 [cytosol] | several | - | - | -
Nodule_2KG_ACONITATE_mc: Nodule R 2KG ACONITATE mc | Nodule_2-KETOGLUTARATE [mitochondrion] + Nodule_CIS-ACONITATE [cytosol] + Nodule_MNXM1 [cytosol] <=> Nodule_2-KETOGLUTARATE [cytosol] + Nodule_CIS-ACONITATE [mitochondrion] + Nodule_MNXM1 [mitochondrion] | several | - | - | -
Nodule_2KG_CIT_mc: Nodule R 2KG CIT mc | Nodule_2-KETOGLUTARATE [mitochondrion] + Nodule_MNXM131 [cytosol] + Nodule_MNXM1 [cytosol] <=> Nodule_2-KETOGLUTARATE [cytosol] + Nodule_MNXM131 [mitochondrion] + Nodule_MNXM1 [mitochondrion] | several | - | - | -
Nodule_CIT_ACONITATE_mc: Nodule R CIT ACONITATE mc | Nodule_CIS-ACONITATE [cytosol] + Nodule_MNXM131 [mitochondrion] <=> Nodule_CIS-ACONITATE [mitochondrion] + Nodule_MNXM131 [cytosol] | several | - | - | -
Nodule_CIT_ISOCITRATE_mc: Nodule R CIT ISOCITRATE mc | Nodule_MNXM131 [mitochondrion] + Nodule_THREO-DS-ISO-CITRATE [cytosol] <=> Nodule_MNXM131 [cytosol] + Nodule_THREO-DS-ISO-CITRATE [mitochondrion] | several | - | - | -
Nodule_MAL_CIT_mc: Nodule R MAL CIT mc | Nodule_MNXM131 [cytosol] + Nodule_MNXM1 [cytosol] + Nodule_MNXM98 [mitochondrion] <=> Nodule_MNXM131 [mitochondrion] + Nodule_MNXM1 [mitochondrion] + Nodule_MNXM98 [cytosol] | several | - | - | -
Nodule_OAA_CIT_mc: Nodule R OAA CIT mc | Nodule_MNXM131 [cytosol] + Nodule_MNXM1 [cytosol] + Nodule OXALACETIC ACID [mitochondrion] <=> Nodule_MNXM131 [mitochondrion] + Nodule_MNXM1 [mitochondrion] + Nodule OXALACETIC ACID [cytosol] | several | - | - | -
Nodule_SUC_CIT_mc: Nodule R SUC CIT mc | Nodule_MNXM131 [cytosol] + Nodule_MNXM1 [cytosol] + Nodule_MNXM25 [mitochondrion] <=> Nodule_MNXM131 [mitochondrion] + Nodule_MNXM1 [mitochondrion] + Nodule_MNXM25 [cytosol] | several | - | - | -
Nodule_2KG_ISOCITRATE_mc: Nodule R 2KG ISOCITRATE mc | Nodule_2-KETOGLUTARATE [mitochondrion] + Nodule_MNXM1 [cytosol] + Nodule_THREO-DS-ISO-CITRATE [cytosol] <=> Nodule_2-KETOGLUTARATE [cytosol] + Nodule_MNXM1 [mitochondrion] + Nodule_THREO-DS-ISO-CITRATE [mitochondrion] | several | - | - | -
Nodule_ISOCITRATE_ACONITATE_mc: Nodule R ISOCITRATE ACONITATE mc | Nodule_CIS-ACONITATE [cytosol] + Nodule_THREO-DS-ISO-CITRATE [mitochondrion] <=> Nodule_CIS-ACONITATE [mitochondrion] + Nodule_THREO-DS-ISO-CITRATE [cytosol] | several | - | - | -
Nodule_MAL_ISOCITRATE_mc: Nodule R MAL ISOCITRATE mc | Nodule_MNXM1 [cytosol] + Nodule_MNXM98 [mitochondrion] + Nodule_THREO-DS-ISO-CITRATE [cytosol] <=> Nodule_MNXM1 [mitochondrion] + Nodule_MNXM98 [cytosol] + Nodule_THREO-DS-ISO-CITRATE [mitochondrion] | several | - | - | -
Nodule_OAA_ISOCITRATE_mc: Nodule R OAA ISOCITRATE mc | Nodule_MNXM1 [cytosol] + Nodule OXALACETIC ACID [mitochondrion] + Nodule_THREO-DS-ISO-CITRATE [cytosol] <=> Nodule_MNXM1 [mitochondrion] + Nodule OXALACETIC ACID [cytosol] + Nodule_THREO-DS-ISO-CITRATE [mitochondrion] | several | - | - | -
Nodule_SUC_ISOCITRATE_mc: Nodule R SUC ISOCITRATE mc | Nodule_MNXM1 [cytosol] + Nodule_MNXM25 [mitochondrion] + Nodule_THREO-DS-ISO-CITRATE [cytosol] <=> Nodule_MNXM1 [mitochondrion] + Nodule_MNXM25 [cytosol] + Nodule_THREO-DS-ISO-CITRATE [mitochondrion] | several | - | - | -
Nodule_MAL_ACONITATE_mc: Nodule R MAL ACONITATE mc | Nodule_CIS-ACONITATE [cytosol] + Nodule_MNXM1 [cytosol] + Nodule_MNXM98 [mitochondrion] <=> Nodule_CIS-ACONITATE [mitochondrion] + Nodule_MNXM1 [mitochondrion] + Nodule_MNXM98 [cytosol] | several | - | - | -
Nodule_OAA_ACONITATE_mc: Nodule R OAA ACONITATE mc | Nodule_CIS-ACONITATE [cytosol] + Nodule_MNXM1 [cytosol] + Nodule OXALACETIC ACID [mitochondrion] <=> Nodule_CIS-ACONITATE [mitochondrion] + Nodule_MNXM1 [mitochondrion] + Nodule OXALACETIC ACID [cytosol] | several | - | - | -
Nodule_SUC_ACONITATE_mc: Nodule R SUC ACONITATE mc | Nodule_CIS-ACONITATE [cytosol] + Nodule_MNXM1 [cytosol] + Nodule_MNXM25 [mitochondrion] <=> Nodule_CIS-ACONITATE [mitochondrion] + Nodule_MNXM1 [mitochondrion] + Nodule_MNXM25 [cytosol] | several | - | - | -
Nodule_2KG_SUC_mc: Nodule R 2KG SUC mc | Nodule_2-KETOGLUTARATE [mitochondrion] + Nodule_MNXM25 [cytosol] <=> Nodule_2-KETOGLUTARATE [cytosol] + Nodule_MNXM25 [mitochondrion] | several | - | - | -
Nodule_2KG_MAL_mc: Nodule R 2KG MAL mc | Nodule_2-KETOGLUTARATE [mitochondrion] + Nodule_MNXM98 [cytosol] <=> Nodule_2-KETOGLUTARATE [cytosol] + Nodule_MNXM98 [mitochondrion] | several | - | - | -
Nodule_2KG_MAL_pc: Nodule R 2KG MAL pc | Nodule_2-KETOGLUTARATE [compartment p] + Nodule_MNXM98 [cytosol] <=> Nodule_2-KETOGLUTARATE [cytosol] + Nodule_MNXM98 [compartment p] | several | - | - | -
Nodule_2KG_OAA_mc: Nodule R 2KG OAA mc | Nodule_2-KETOGLUTARATE [mitochondrion] + Nodule OXALACETIC ACID [cytosol] <=> Nodule_2-KETOGLUTARATE [cytosol] + Nodule OXALACETIC ACID [mitochondrion] | several | - | - | -
Nodule_2-KETOGLUTARATE_cx: Nodule R 2-KETOGLUTARATE cx | Nodule_2-KETOGLUTARATE [cytosol] + 0.25 Nodule_ATP [cytosol] => Nodule_2-KETOGLUTARATE [compartment x] + 0.25 Nodule_ADP [cytosol] + 0.25 Nodule_MNXM1 [cytosol] + 0.25 Nodule_MNXM9 [cytosol] | several | - | - | -
Nodule_Pi_H+_pc: Nodule R Pi H+ pc | Nodule_MNXM1 [compartment p] + Nodule_MNXM9 [compartment p] <=> Nodule_MNXM1 [cytosol] + Nodule_MNXM9 [cytosol] | several | - | - | -
EXCT_for_MNXM1[e] | 0.25 Nodule_ATP [cytosol] + 0.75 Nodule_MNXM1 [cytosol] => Bacteroid_MNXM1 [extracellular space] + 0.25 Nodule_ADP [cytosol] + 0.25 Nodule_MNXM9 [cytosol] | several | - | - | -
Bacteroid_FUMt4 | 2 Bacteroid_MNXM1 [extracellular space] + Bacteroid_MNXM93 [extracellular space] => Bacteroid_fum [cytosol] + 2 Bacteroid_h [cytosol] | several | - | Bacteroid_blr3730 and Bacteroid_blr3731 and (Bacteroid_bll1718) | -
Bacteroid_MNXR102872: Bacteroid_PIt2rpp | Bacteroid_h [cytosol] + Bacteroid_pi [cytosol] => Bacteroid_MNXM1 [extracellular space] + Bacteroid_MNXM9 [extracellular space] | several | - | Bacteroid_bll3022 | -
Bacteroid_GLYt2 | Bacteroid_MNXM1 [extracellular space] + Bacteroid_MNXM29 [extracellular space] => Bacteroid_gly [cytosol] + Bacteroid_h [cytosol] | several | - | - | -
Bacteroid_MALt2 | 2 Bacteroid_MNXM1 [extracellular space] + Bacteroid_MNXM98 [extracellular space] => 2 Bacteroid_h [cytosol] + Bacteroid mal L [cytosol] | several | - | Bacteroid_blr3730 and Bacteroid_blr3731 and (Bacteroid_bll1718) | -
Bacteroid_SUCCt2_2 | 2 Bacteroid_MNXM1 [extracellular space] + Bacteroid_MNXM25 [extracellular space] => 2 Bacteroid_h [cytosol] + Bacteroid_succ [cytosol] | several | - | Bacteroid_blr3730 and Bacteroid_blr3731 and (Bacteroid_bll1718) | -
EXCT_rev_MNXM1[e] | Bacteroid_MNXM1 [extracellular space] + 0.25 Nodule_ATP [cytosol] => 0.25 Nodule_ADP [cytosol] + 1.25 Nodule_MNXM1 [cytosol] + 0.25 Nodule_MNXM9 [cytosol] | several | - | - | -
Nodule_PROTON_cm: Nodule R PROTON cm | 0.25 Nodule_ATP [cytosol] + 0.75 Nodule_MNXM1 [cytosol] => 0.25 Nodule_ADP [cytosol] + Nodule_MNXM1 [mitochondrion] + 0.25 Nodule_MNXM9 [cytosol] | several | - | - | -
Nodule_ATP_ADP_Pi_pc: Nodule R ATP ADP Pi pc | Nodule_ADP [cytosol] + Nodule_ATP [compartment p] + Nodule_MNXM9 [cytosol] <=> Nodule_ADP [compartment p] + Nodule_ATP [cytosol] + Nodule_MNXM9 [compartment p] | several | - | - | -
Nodule_AMP_ATP_xc: Nodule R AMP ATP xc | Nodule_AMP [compartment x] + Nodule_ATP [cytosol] <=> Nodule_AMP [cytosol] + Nodule_ATP [compartment x] | several | - | - | -
Nodule_ATP_AMP_mc: Nodule R ATP AMP mc | Nodule_AMP [cytosol] + Nodule_ATP [mitochondrion] <=> Nodule_AMP [mitochondrion] + Nodule_ATP [cytosol] | several | - | - | -
Nodule_ATP_ADP_mc: Nodule R ATP ADP mc | Nodule_ADP [cytosol] + Nodule_ATP [mitochondrion] <=> Nodule_ADP [mitochondrion] + Nodule_ATP [cytosol] | several | - | - | -
EXCT_for_MNXM3230[e] | 0.25 Nodule_ATP [cytosol] + Nodule_MNXM3230 [cytosol] => Bacteroid_MNXM3230 [extracellular space] + 0.25 Nodule_ADP [cytosol] + 0.25 Nodule_MNXM1 [cytosol] + 0.25 Nodule_MNXM9 [cytosol] | several | - | - | -
EXCT_rev_MNXM3230[e] | Bacteroid_MNXM3230 [extracellular space] + 0.25 Nodule_ATP [cytosol] => 0.25 Nodule_ADP [cytosol] + 0.25 Nodule_MNXM1 [cytosol] + Nodule_MNXM3230 [cytosol] + 0.25 Nodule_MNXM9 [cytosol] | several | - | - | -
Nodule_3PGA_Pi_pc: Nodule R 3PGA Pi pc | Nodule_MNXM126 [compartment p] + Nodule_MNXM9 [cytosol] <=> Nodule_MNXM126 [cytosol] + Nodule_MNXM9 [compartment p] | several | - | - | -
Nodule_DHAP_3PGA_pc: Nodule R DHAP 3PGA pc | Nodule_DIHYDROXY-ACETONE-PHOSPHATE [compartment p] + Nodule_MNXM126 [cytosol] <=> Nodule_DIHYDROXY-ACETONE-PHOSPHATE [cytosol] + Nodule_MNXM126 [compartment p] | several | - | - | -
Nodule_GAP_3PGA_pc: Nodule R GAP 3PGA pc | Nodule_GAP [compartment p] + Nodule_MNXM126 [cytosol] <=> Nodule_GAP [cytosol] + Nodule_MNXM126 [compartment p] | several | - | - | -
Nodule_GAP_Pi_pc: Nodule R GAP Pi pc | Nodule_GAP [compartment p] + Nodule_MNXM9 [cytosol] <=> Nodule_GAP [cytosol] + Nodule_MNXM9 [compartment p] | several | - | - | -
Nodule_DHAP_Pi_pc: Nodule R DHAP Pi pc | Nodule_DIHYDROXY-ACETONE-PHOSPHATE [compartment p] + Nodule_MNXM9 [cytosol] <=> Nodule_DIHYDROXY-ACETONE-PHOSPHATE [cytosol] + Nodule_MNXM9 [compartment p] | several | - | - | -
Nodule_G6P_Pi_pc: Nodule R G6P Pi pc | Nodule_GLC-6-P [compartment p] + Nodule_MNXM9 [cytosol] <=> Nodule_GLC-6-P [cytosol] + Nodule_MNXM9 [compartment p] | several | - | - | -
Nodule_PEP_Pi_pc: Nodule R PEP Pi pc | Nodule_MNXM73 [compartment p] + Nodule_MNXM9 [cytosol] <=> Nodule_MNXM73 [cytosol] + Nodule_MNXM9 [compartment p] | several | - | - | -
EXCT_for_MNXM73[e] | 0.25 Nodule_ATP [cytosol] + Nodule_MNXM73 [cytosol] => Bacteroid_MNXM73 [extracellular space] + 0.25 Nodule_ADP [cytosol] + 0.25 Nodule_MNXM1 [cytosol] + 0.25 Nodule_MNXM9 [cytosol] | several | - | - | -
Bacteroid_MNXR102494: Bacteroid_PEPt | Bacteroid_MNXM73 [extracellular space] <=> Bacteroid_pep [cytosol] | several | - | - | -
Bacteroid_SUCRpts | Bacteroid_MNXM167 [extracellular space] + Bacteroid_pep [cytosol] => Bacteroid_pyr [cytosol] + Bacteroid_suc6p [cytosol] | several | - | - | -
EXCT_rev_MNXM73[e] | Bacteroid_MNXM73 [extracellular space] + 0.25 Nodule_ATP [cytosol] => 0.25 Nodule_ADP [cytosol] + 0.25 Nodule_MNXM1 [cytosol] + Nodule_MNXM73 [cytosol] + 0.25 Nodule_MNXM9 [cytosol] | several | - | - | -
Nodule_MAL_Pi_mc: Nodule R MAL Pi mc | Nodule_MNXM98 [mitochondrion] + Nodule_MNXM9 [cytosol] <=> Nodule_MNXM98 [cytosol] + Nodule_MNXM9 [mitochondrion] | several | - | - | -
Nodule_GLT_MAL_pc: Nodule R GLT MAL pc | Nodule_MNXM89557 [compartment p] + Nodule_MNXM98 [cytosol] <=> Nodule_MNXM89557 [cytosol] + Nodule_MNXM98 [compartment p] | several | - | - | -
Nodule_GLN_GLU_mc: Nodule R GLN GLU mc | Nodule_MNXM37 [mitochondrion] + Nodule_MNXM89557 [cytosol] <=> Nodule_MNXM37 [cytosol] + Nodule_MNXM89557 [mitochondrion] | several | - | - | -
Nodule_GLN_GLU_pc: Nodule R GLN GLU pc | Nodule_MNXM37 [compartment p] + Nodule_MNXM89557 [cytosol] <=> Nodule_MNXM37 [cytosol] + Nodule_MNXM89557 [compartment p] | several | - | - | -
EXCT_for_MNXM37[e] | 0.25 Nodule_ATP [cytosol] + Nodule_MNXM37 [cytosol] => Bacteroid_MNXM37 [extracellular space] + 0.25 Nodule_ADP [cytosol] + 0.25 Nodule_MNXM1 [cytosol] + 0.25 Nodule_MNXM9 [cytosol] | several | - | - | -
EXCT_rev_MNXM37[e] | Bacteroid_MNXM37 [extracellular space] + 0.25 Nodule_ATP [cytosol] => 0.25 Nodule_ADP [cytosol] + 0.25 Nodule_MNXM1 [cytosol] + Nodule_MNXM37 [cytosol] + 0.25 Nodule_MNXM9 [cytosol] | several | - | - | -
Nodule_OAA_Pi_mc: Nodule R OAA Pi mc | Nodule_MNXM9 [cytosol] + Nodule OXALACETIC ACID [mitochondrion] <=> Nodule_MNXM9 [mitochondrion] + Nodule OXALACETIC ACID [cytosol] | several | - | - | -
Nodule_OAA_MAL_mc: Nodule R OAA MAL mc | Nodule_MNXM98 [cytosol] + Nodule OXALACETIC ACID [mitochondrion] <=> Nodule_MNXM98 [mitochondrion] + Nodule OXALACETIC ACID [cytosol] | several | - | - | -
Nodule_OAA_MAL_pc: Nodule R OAA MAL pc | Nodule_MNXM98 [cytosol] + Nodule OXALACETIC ACID [compartment p] <=> Nodule_MNXM98 [compartment p] + Nodule OXALACETIC ACID [cytosol] | several | - | - | -
Nodule_OAA_SUC_mc: Nodule R OAA SUC mc | Nodule_MNXM25 [cytosol] + Nodule OXALACETIC ACID [mitochondrion] <=> Nodule_MNXM25 [mitochondrion] + Nodule OXALACETIC ACID [cytosol] | several | - | - | -
Nodule_MAL_SUC_mc: Nodule R MAL SUC mc | Nodule_MNXM25 [cytosol] + Nodule_MNXM98 [mitochondrion] <=> Nodule_MNXM25 [mitochondrion] + Nodule_MNXM98 [cytosol] | several | - | - | -
Nodule_SUC_FUM_mc: Nodule R SUC FUM mc | Nodule_MNXM25 [mitochondrion] + Nodule_MNXM93 [cytosol] <=> Nodule_MNXM25 [cytosol] + Nodule_MNXM93 [mitochondrion] | several | - | - | -
Nodule_SUC_Pi_mc: Nodule R SUC Pi mc | Nodule_MNXM25 [mitochondrion] + Nodule_MNXM9 [cytosol] <=> Nodule_MNXM25 [cytosol] + Nodule_MNXM9 [mitochondrion] | several | - | - | -
Nodule_SUC_SO4_mc: Nodule R SUC SO4 mc | Nodule_MNXM25 [mitochondrion] + Nodule_MNXM58 [cytosol] <=> Nodule_MNXM25 [cytosol] + Nodule_MNXM58 [mitochondrion] | several | - | - | -
EXCT_for_MNXM25[e] | 0.25 Nodule_ATP [cytosol] + Nodule_MNXM25 [cytosol] => Bacteroid_MNXM25 [extracellular space] + 0.25 Nodule_ADP [cytosol] + 0.25 Nodule_MNXM1 [cytosol] + 0.25 Nodule_MNXM9 [cytosol] | several | - | - | -
EXCT_rev_MNXM25[e] | Bacteroid_MNXM25 [extracellular space] + 0.25 Nodule_ATP [cytosol] => 0.25 Nodule_ADP [cytosol] + 0.25 Nodule_MNXM1 [cytosol] + Nodule_MNXM25 [cytosol] + 0.25 Nodule_MNXM9 [cytosol] | several | - | - | -
Nodule_X5P_Pi_pc: Nodule R X5P Pi pc | Nodule_MNXM9 [cytosol] + Nodule_XYLULOSE-5-PHOSPHATE [compartment p] <=> Nodule_MNXM9 [compartment p] + Nodule_XYLULOSE-5-PHOSPHATE [cytosol] | several | - | - | -
EXCT_for_MNXM9[e] | 0.25 Nodule_ATP [cytosol] + 0.75 Nodule_MNXM9 [cytosol] => Bacteroid_MNXM9 [extracellular space] + 0.25 Nodule_ADP [cytosol] + 0.25 Nodule_MNXM1 [cytosol] | several | - | - | -
EXCT_rev_MNXM9[e] | Bacteroid_MNXM9 [extracellular space] + 0.25 Nodule_ATP [cytosol] => 0.25 Nodule_ADP [cytosol] + 0.25 Nodule_MNXM1 [cytosol] + 1.25 Nodule_MNXM9 [cytosol] | several | - | - | -
Nodule_Pi_H+_cm: Nodule R Pi H+ cm | 0.25 Nodule_ATP [cytosol] + 0.75 Nodule_MNXM9 [cytosol] => 0.25 Nodule_ADP [cytosol] + 0.25 Nodule_MNXM1 [cytosol] + Nodule_MNXM9 [mitochondrion] | several | - | - | -
Nodule_MAL_SO4_mc: Nodule R MAL SO4 mc | Nodule_MNXM58 [cytosol] + Nodule_MNXM98 [mitochondrion] <=> Nodule_MNXM58 [mitochondrion] + Nodule_MNXM98 [cytosol] | several | - | - | -
EXCT_for_MNXM98[e] | 0.25 Nodule_ATP [cytosol] + Nodule_MNXM98 [cytosol] => Bacteroid_MNXM98 [extracellular space] + 0.25 Nodule_ADP [cytosol] + 0.25 Nodule_MNXM1 [cytosol] + 0.25 Nodule_MNXM9 [cytosol] | several | - | - | -
EXCT_rev_MNXM98[e] | Bacteroid_MNXM98 [extracellular space] + 0.25 Nodule_ATP [cytosol] => 0.25 Nodule_ADP [cytosol] + 0.25 Nodule_MNXM1 [cytosol] + Nodule_MNXM98 [cytosol] + 0.25 Nodule_MNXM9 [cytosol] | several | - | - | -
Nodule_OAA_cx: Nodule R OAA cx | 0.25 Nodule_ATP [cytosol] + Nodule OXALACETIC ACID [cytosol] => 0.25 Nodule_ADP [cytosol] + 0.25 Nodule_MNXM1 [cytosol] + 0.25 Nodule_MNXM9 [cytosol] + Nodule OXALACETIC ACID [compartment x] | several | - | - | -
Nodule_L-ASPARTATE_GLU_mc: Nodule R L-ASPARTATE GLU mc | Nodule_MNXM42 [mitochondrion] + Nodule_MNXM89557 [cytosol] <=> Nodule_MNXM42 [cytosol] + Nodule_MNXM89557 [mitochondrion] | several | - | - | -
EXCT_for_MNXM42[e] | 0.25 Nodule_ATP [cytosol] + Nodule_MNXM42 [cytosol] => Bacteroid_MNXM42 [extracellular space] + 0.25 Nodule_ADP [cytosol] + 0.25 Nodule_MNXM1 [cytosol] + 0.25 Nodule_MNXM9 [cytosol] | several | - | - | -
EXCT_rev_MNXM42[e] | Bacteroid_MNXM42 [extracellular space] + 0.25 Nodule_ATP [cytosol] => 0.25 Nodule_ADP [cytosol] + 0.25 Nodule_MNXM1 [cytosol] + Nodule_MNXM42 [cytosol] + 0.25 Nodule_MNXM9 [cytosol] | several | - | - | -
Nodule_L-ASPARTATE_cp: Nodule R L-ASPARTATE cp | 0.25 Nodule_ATP [cytosol] + Nodule_MNXM42 [cytosol] => 0.25 Nodule_ADP [cytosol] + 0.25 Nodule_MNXM1 [cytosol] + Nodule_MNXM42 [compartment p] + 0.25 Nodule_MNXM9 [cytosol] | several | - | - | -
Nodule_PRO_GLU_mc: Nodule R PRO GLU mc | Nodule_MNXM114 [mitochondrion] + Nodule_MNXM89557 [cytosol] <=> Nodule_MNXM114 [cytosol] + Nodule_MNXM89557 [mitochondrion] | several | - | - | -
EXCT_for_MNXM114[e] | 0.25 Nodule_ATP [cytosol] + Nodule_MNXM114 [cytosol] => Bacteroid_MNXM114 [extracellular space] + 0.25 Nodule_ADP [cytosol] + 0.25 Nodule_MNXM1 [cytosol] + 0.25 Nodule_MNXM9 [cytosol] | several | - | - | -
EXCT_rev_MNXM114[e] | Bacteroid_MNXM114 [extracellular space] + 0.25 Nodule_ATP [cytosol] => 0.25 Nodule_ADP [cytosol] + Nodule_MNXM114 [cytosol] + 0.25 Nodule_MNXM1 [cytosol] + 0.25 Nodule_MNXM9 [cytosol] | several | - | - | -
Nodule_PRO_cm: Nodule R PRO cm | 0.25 Nodule_ATP [cytosol] + Nodule_MNXM114 [cytosol] => 0.25 Nodule_ADP [cytosol] + Nodule_MNXM114 [mitochondrion] + 0.25 Nodule_MNXM1 [cytosol] + 0.25 Nodule_MNXM9 [cytosol] | several | - | - | -
EXCT_for_MNXM89557[e] | 0.25 Nodule_ATP [cytosol] + Nodule_MNXM89557 [cytosol] => Bacteroid_MNXM89557 [extracellular space] + 0.25 Nodule_ADP [cytosol] + 0.25 Nodule_MNXM1 [cytosol] + 0.25 Nodule_MNXM9 [cytosol] | several | - | - | -
EXCT_rev_MNXM89557[e] | Bacteroid_MNXM89557 [extracellular space] + 0.25 Nodule_ATP [cytosol] => 0.25 Nodule_ADP [cytosol] + 0.25 Nodule_MNXM1 [cytosol] + Nodule_MNXM89557 [cytosol] + 0.25 Nodule_MNXM9 [cytosol] | several | - | - | -
EXCT_for_MNXM126[e] | 0.25 Nodule_ATP [cytosol] + Nodule_MNXM126 [cytosol] => Bacteroid_MNXM126 [extracellular space] + 0.25 Nodule_ADP [cytosol] + 0.25 Nodule_MNXM1 [cytosol] + 0.25 Nodule_MNXM9 [cytosol] | several | - | - | -
EXCT_rev_MNXM126[e] | Bacteroid_MNXM126 [extracellular space] + 0.25 Nodule_ATP [cytosol] => 0.25 Nodule_ADP [cytosol] + Nodule_MNXM126 [cytosol] + 0.25 Nodule_MNXM1 [cytosol] + 0.25 Nodule_MNXM9 [cytosol] | several | - | - | -
EXCT_for_MNXM275[e] | 0.25 Nodule_ATP [cytosol] + Nodule_MNXM275 [cytosol] => Bacteroid_MNXM275 [extracellular space] + 0.25 Nodule_ADP [cytosol] + 0.25 Nodule_MNXM1 [cytosol] + 0.25 Nodule_MNXM9 [cytosol] | several | - | - | -
EXCT_rev_MNXM275[e] | Bacteroid_MNXM275 [extracellular space] + 0.25 Nodule_ATP [cytosol] => 0.25 Nodule_ADP [cytosol] + 0.25 Nodule_MNXM1 [cytosol] + Nodule_MNXM275 [cytosol] + 0.25 Nodule_MNXM9 [cytosol] | several | - | - | -
EXCT_for_MNXM75[e] | 0.25 Nodule_ATP [cytosol] + Nodule_MNXM75 [cytosol] => Bacteroid_MNXM75 [extracellular space] + 0.25 Nodule_ADP [cytosol] + 0.25 Nodule_MNXM1 [cytosol] + 0.25 Nodule_MNXM9 [cytosol] | several | - | - | -
Bacteroid_MNXR95212: Bacteroid_ACALDt | Bacteroid_MNXM75 [extracellular space] <=> Bacteroid_acald [cytosol] | several | - | - | -
EXCT_rev_MNXM75[e] | Bacteroid_MNXM75 [extracellular space] + 0.25 Nodule_ATP [cytosol] => 0.25 Nodule_ADP [cytosol] + 0.25 Nodule_MNXM1 [cytosol] + Nodule_MNXM75 [cytosol] + 0.25 Nodule_MNXM9 [cytosol] | several | - | - | -
EXCT_for_MNXM398[e] | 0.25 Nodule_ATP [cytosol] + Nodule_MNXM398 [cytosol] => Bacteroid_MNXM398 [extracellular space] + 0.25 Nodule_ADP [cytosol] + 0.25 Nodule_MNXM1 [cytosol] + 0.25 Nodule_MNXM9 [cytosol] | several | - | - | -
EXCT_rev_MNXM398[e] | Bacteroid_MNXM398 [extracellular space] + 0.25 Nodule_ATP [cytosol] => 0.25 Nodule_ADP [cytosol] + 0.25 Nodule_MNXM1 [cytosol] + Nodule_MNXM398 [cytosol] + 0.25 Nodule_MNXM9 [cytosol] | several | - | - | -
EXCT_for_MNXM168[e] | 0.25 Nodule_ATP [cytosol] + Nodule_MNXM168 [cytosol] => Bacteroid_MNXM168 [extracellular space] + 0.25 Nodule_ADP [cytosol] + 0.25 Nodule_MNXM1 [cytosol] + 0.25 Nodule_MNXM9 [cytosol] | several | - | - | -
EXCT_rev_MNXM168[e] | Bacteroid_MNXM168 [extracellular space] + 0.25 Nodule_ATP [cytosol] => 0.25 Nodule_ADP [cytosol] + Nodule_MNXM168 [cytosol] + 0.25 Nodule_MNXM1 [cytosol] + 0.25 Nodule_MNXM9 [cytosol] | several | - | - | -
EXCT_for_MNXM32[e] | 0.25 Nodule_ATP [cytosol] + Nodule_MNXM32 [cytosol] => Bacteroid_MNXM32 [extracellular space] + 0.25 Nodule_ADP [cytosol] + 0.25 Nodule_MNXM1 [cytosol] + 0.25 Nodule_MNXM9 [cytosol] | several | - | - | -
EXCT_rev_MNXM32[e] | Bacteroid_MNXM32 [extracellular space] + 0.25 Nodule_ATP [cytosol] => 0.25 Nodule_ADP [cytosol] + 0.25 Nodule_MNXM1 [cytosol] + Nodule_MNXM32 [cytosol] + 0.25 Nodule_MNXM9 [cytosol] | several | - | - | -
EXCT_for_MNXM91126[e] | 0.25 Nodule_ATP [cytosol] + Nodule_MNXM91126 [cytosol] => Bacteroid_MNXM91126 [extracellular space] + 0.25 Nodule_ADP [cytosol] + 0.25 Nodule_MNXM1 [cytosol] + 0.25 Nodule_MNXM9 [cytosol] | several | - | - | -
EXCT_rev_MNXM91126[e] | Bacteroid_MNXM91126 [extracellular space] + 0.25 Nodule_ATP [cytosol] => 0.25 Nodule_ADP [cytosol] + 0.25 Nodule_MNXM1 [cytosol] + Nodule_MNXM91126 [cytosol] + 0.25 Nodule_MNXM9 [cytosol] | several | - | - | -
EXCT_for_MNXM147[e] | 0.25 Nodule_ATP [cytosol] + Nodule_MNXM147 [cytosol] => Bacteroid_MNXM147 [extracellular space] + 0.25 Nodule_ADP [cytosol] + 0.25 Nodule_MNXM1 [cytosol] + 0.25 Nodule_MNXM9 [cytosol] | several | - | - | -
EXCT_rev_MNXM147[e] | Bacteroid_MNXM147 [extracellular space] + 0.25 Nodule_ATP [cytosol] => 0.25 Nodule_ADP [cytosol] + Nodule_MNXM147 [cytosol] + 0.25 Nodule_MNXM1 [cytosol] + 0.25 Nodule_MNXM9 [cytosol] | several | - | - | -
EXCT_for_MNXM974[e] | 0.25 Nodule_ATP [cytosol] + Nodule_MNXM974 [cytosol] => Bacteroid_MNXM974 [extracellular space] + 0.25 Nodule_ADP [cytosol] + 0.25 Nodule_MNXM1 [cytosol] + 0.25 Nodule_MNXM9 [cytosol] | several | - | - | -
EXCT_rev_MNXM974[e] | Bacteroid_MNXM974 [extracellular space] + 0.25 Nodule_ATP [cytosol] => 0.25 Nodule_ADP [cytosol] + 0.25 Nodule_MNXM1 [cytosol] + Nodule_MNXM974 [cytosol] + 0.25 Nodule_MNXM9 [cytosol] | several | - | - | -
EXCT_for_MNXM1142[e] | 0.25 Nodule_ATP [cytosol] + Nodule_MNXM1142 [cytosol] => Bacteroid_MNXM1142 [extracellular space] + 0.25 Nodule_ADP [cytosol] + 0.25 Nodule_MNXM1 [cytosol] + 0.25 Nodule_MNXM9 [cytosol] | several | - | - | -
EXCT_rev_MNXM1142[e] | Bacteroid_MNXM1142 [extracellular space] + 0.25 Nodule_ATP [cytosol] => 0.25 Nodule_ADP [cytosol] + Nodule_MNXM1142 [cytosol] + 0.25 Nodule_MNXM1 [cytosol] + 0.25 Nodule_MNXM9 [cytosol] | several | - | - | -
EXCT_for_MNXM90[e] | 0.25 Nodule_ATP [cytosol] + Nodule_MNXM90 [cytosol] => Bacteroid_MNXM90 [extracellular space] + 0.25 Nodule_ADP [cytosol] + 0.25 Nodule_MNXM1 [cytosol] + 0.25 Nodule_MNXM9 [cytosol] | several | - | - | -
EXCT_rev_MNXM90[e] | Bacteroid_MNXM90 [extracellular space] + 0.25 Nodule_ATP [cytosol] => 0.25 Nodule_ADP [cytosol] + 0.25 Nodule_MNXM1 [cytosol] + Nodule_MNXM90 [cytosol] + 0.25 Nodule_MNXM9 [cytosol] | several | - | - | -
EXCT_for_MNXM229[e] | 0.25 Nodule_ATP [cytosol] + Nodule_MNXM229 [cytosol] => Bacteroid_MNXM229 [extracellular space] + 0.25 Nodule_ADP [cytosol] + 0.25 Nodule_MNXM1 [cytosol] + 0.25 Nodule_MNXM9 [cytosol] | several | - | - | -
EXCT_rev_MNXM229[e] | Bacteroid_MNXM229 [extracellular space] + 0.25 Nodule_ATP [cytosol] => 0.25 Nodule_ADP [cytosol] + 0.25 Nodule_MNXM1 [cytosol] + Nodule_MNXM229 [cytosol] + 0.25 Nodule_MNXM9 [cytosol] | several | - | - | -
EXCT_for_MNXM131[e] | 0.25 Nodule_ATP [cytosol] + Nodule_MNXM131 [cytosol] => Bacteroid_MNXM131 [extracellular space] + 0.25 Nodule_ADP [cytosol] + 0.25 Nodule_MNXM1 [cytosol] + 0.25 Nodule_MNXM9 [cytosol] | several | - | - | -
EXCT_rev_MNXM131[e] | Bacteroid_MNXM131 [extracellular space] + 0.25 Nodule_ATP [cytosol] => 0.25 Nodule_ADP [cytosol] + Nodule_MNXM131 [cytosol] + 0.25 Nodule_MNXM1 [cytosol] + 0.25 Nodule_MNXM9 [cytosol] | several | - | - | -
EXCT_for_MNXM761[e] | 0.25 Nodule_ATP [cytosol] + Nodule_MNXM761 [cytosol] => Bacteroid_MNXM761 [extracellular space] + 0.25 Nodule_ADP [cytosol] + 0.25 Nodule_MNXM1 [cytosol] + 0.25 Nodule_MNXM9 [cytosol] | several | - | - | -
EXCT_rev_MNXM761[e] | Bacteroid_MNXM761 [extracellular space] + 0.25 Nodule_ATP [cytosol] => 0.25 Nodule_ADP [cytosol] + 0.25 Nodule_MNXM1 [cytosol] + Nodule_MNXM761 [cytosol] + 0.25 Nodule_MNXM9 [cytosol] | several | - | - | -
EXCT_for_MNXM1191[e] | 0.25 Nodule_ATP [cytosol] + Nodule_MNXM1191 [cytosol] => Bacteroid_MNXM1191 [extracellular space] + 0.25 Nodule_ADP [cytosol] + 0.25 Nodule_MNXM1 [cytosol] + 0.25 Nodule_MNXM9 [cytosol] | several | - | - | -
EXCT_rev_MNXM1191[e] | Bacteroid_MNXM1191 [extracellular space] + 0.25 Nodule_ATP [cytosol] => 0.25 Nodule_ADP [cytosol] + Nodule_MNXM1191 [cytosol] + 0.25 Nodule_MNXM1 [cytosol] + 0.25 Nodule_MNXM9 [cytosol] | several | - | - | -
EXCT_for_MNXM55[e] | 0.25 Nodule_ATP [cytosol] + Nodule_MNXM55 [cytosol] => Bacteroid_MNXM55 [extracellular space] + 0.25 Nodule_ADP [cytosol] + 0.25 Nodule_MNXM1 [cytosol] + 0.25 Nodule_MNXM9 [cytosol] | several | - | - | -
EXCT_rev_MNXM55[e] | Bacteroid_MNXM55 [extracellular space] + 0.25 Nodule_ATP [cytosol] => 0.25 Nodule_ADP [cytosol] + 0.25 Nodule_MNXM1 [cytosol] + Nodule_MNXM55 [cytosol] + 0.25 Nodule_MNXM9 [cytosol] | several | - | - | -
EXCT_for_MNXM460[e] | 0.25 Nodule_ATP [cytosol] + Nodule_MNXM460 [cytosol] => Bacteroid_MNXM460 [extracellular space] + 0.25 Nodule_ADP [cytosol] + 0.25 Nodule_MNXM1 [cytosol] + 0.25 Nodule_MNXM9 [cytosol] | several | - | - | -
EXCT_rev_MNXM460[e] | Bacteroid_MNXM460 [extracellular space] + 0.25 Nodule_ATP [cytosol] => 0.25 Nodule_ADP [cytosol] + 0.25 Nodule_MNXM1 [cytosol] + Nodule_MNXM460 [cytosol] + 0.25 Nodule_MNXM9 [cytosol] | several | - | - | -
EXCT_for_MNXM303[e] | 0.25 Nodule_ATP [cytosol] + Nodule_MNXM303 [cytosol] => Bacteroid_MNXM303 [extracellular space] + 0.25 Nodule_ADP [cytosol] + 0.25 Nodule_MNXM1 [cytosol] + 0.25 Nodule_MNXM9 [cytosol] | several | - | - | -
Bacteroid_MNXR97980: Bacteroid_ETOHt | Bacteroid_MNXM303 [extracellular space] <=> Bacteroid_etoh [cytosol] | several | - | - | -
EXCT_rev_MNXM303[e] | Bacteroid_MNXM303 [extracellular space] + 0.25 Nodule_ATP [cytosol] => 0.25 Nodule_ADP [cytosol] + 0.25 Nodule_MNXM1 [cytosol] + Nodule_MNXM303 [cytosol] + 0.25 Nodule_MNXM9 [cytosol] | several | - | - | -
EXCT_for_MNXM56[e] | 0.25 Nodule_ATP [cytosol] + Nodule_MNXM56 [cytosol] => Bacteroid_MNXM56 [extracellular space] + 0.25 Nodule_ADP [cytosol] + 0.25 Nodule_MNXM1 [cytosol] + 0.25 Nodule_MNXM9 [cytosol] | several | - | - | -